Pathway: Phenylalanine metabolism - Campylobacter fetus subsp. fetus 82-40
KEGG pathway cff00360
Organism: Campylobacter fetus subsp. fetus 82-40 (Prokaryotes > Bacteria > Campylobacterota > Campylobacter)
Genes are placed on KEGG's reference pathway by orthology. The organism may not use every step.
Class: Metabolism > Amino acid metabolism

Reactions:
- Phenylpyruvate <=> L-Phenylalanine. L-Phenylalanine + 2-Oxoglutarate <=> Phenylpyruvate + L-Glutamate (R00694, EC 2.6.1.1, 2.6.1.9). Catalysed by aspartate aminotransferase: CFF8240_0897; histidinol-phosphate aminotransferase: hisC (CFF8240_0268).
- D-Phenylalanine <=> Phenylpyruvate. D-Phenylalanine + 2-Oxoglutarate <=> Phenylpyruvate + D-Glutamate (R01582, EC 2.6.1.21). Catalysed by D-alanine transaminase: CFF8240_0563.
